Organism: Rattus norvegicus
Category: Metabolic
Propagated by homology from PW026297

Summary:
A triglyceride (TG, triacylglycerol, TAG, or triacylglyceride) is an ester derived from glycerol and three fatty acids. Triglycerides are the main constituents of body fat in humans and other animals, as well as vegetable fat. They are also present in the blood to enable the bidirectional transference of adipose fat and blood glucose from the liver, and are a major component of human skin oils. (Wikipedia) De novo biosynthesis of triglycerides is also known as the phosphatidic acid pathway, and it is mainly associated with the liver and adipose tissue. All membrane-localized enzymes are coloured dark green in the image. First, dihydroxyacetone phosphate (or glycerone phosphate) from glycolysis is used by the cytosolic enzyme glycerol-3-phosphate dehydrogenase [NAD(+)] to synthesize sn-glycerol 3-phosphate. Second, the mitochondrial outer membrane enzyme glycerol-3-phosphate acyltransferase esterifies an acyl-group to the sn-1 position of sn-glycerol 3-phosphate to form 1-acyl-sn-glycerol 3-phosphate (lysophosphatidic acid or LPA). The next three steps are localized to the endoplasmic reticulum membrane. The enzyme 1-acyl-sn-glycerol-3-phosphate acyltransferase converts LPA into phosphatidic acid (1,2-diacyl-sn-glycerol 3-phosphate) by esterifying an acyl-group to the sn-2 position of the glycerol backbone. Next, magnesium-dependent phosphatidate phosphatase catalyzes the conversion of phosphatidic acid into diacylglycerol. Last, the enzyme diacylglycerol O-acyltransferase synthesizes triacylglycerol from diacylglycerol and a fatty acyl-CoA.

Reactions among these elements:
1. Dihydroxyacetone phosphate + NADH => Glycerol 3-phosphate + NAD; catalyst: Glycerol-3-phosphate dehydrogenase [NAD(+)], cytoplasmic
2. Adrenoyl-CoA + Glycerol 3-phosphate => Coenzyme A + LysoPA(22:4(7Z,10Z,13Z,16Z)/0:0); catalyst: Glycerol-3-phosphate acyltransferase (Gpat2)
3. LysoPA(22:4(7Z,10Z,13Z,16Z)/0:0) + Clupanodonoyl-CoA => Coenzyme A + PA(22:4(7Z,10Z,13Z,16Z)/22:5(7Z,10Z,13Z,16Z,19Z)); catalyst: 1-Acyl-sn-glycerol-3-phosphate acyltransferase
4. PA(22:4(7Z,10Z,13Z,16Z)/22:5(7Z,10Z,13Z,16Z,19Z)) + Water => DG(22:4(7Z,10Z,13Z,16Z)/22:5(7Z,10Z,13Z,16Z,19Z)/0:0) + Phosphate; catalyst: Phosphatidate phosphatase
5. DG(22:4(7Z,10Z,13Z,16Z)/22:5(7Z,10Z,13Z,16Z,19Z)/0:0) + α-Linolenoyl-CoA => TG(22:4(7Z,10Z,13Z,16Z)/22:5(7Z,10Z,13Z,16Z,19Z)/18:3(9Z,12Z,15Z)) + Coenzyme A; catalyst: Diacylglycerol O-acyltransferase

Proteins:
Glycerol-3-phosphate dehydrogenase [NAD(+)], cytoplasmic (Gpd1, Q5I0F4)

Metabolites:
Adrenoyl-CoA; Clupanodonoyl-CoA; Coenzyme A; DG(22:4(7Z,10Z,13Z,16Z)/22:5(7Z,10Z,13Z,16Z,19Z)/0:0); Dihydroxyacetone phosphate; Glycerol 3-phosphate; Hydrogen Ion; LysoPA(22:4(7Z,10Z,13Z,16Z)/0:0); NAD; NADH; PA(22:4(7Z,10Z,13Z,16Z)/22:5(7Z,10Z,13Z,16Z,19Z)); Phosphate; TG(22:4(7Z,10Z,13Z,16Z)/22:5(7Z,10Z,13Z,16Z,19Z)/18:3(9Z,12Z,15Z)); Water; α-Linolenoyl-CoA

Pathway: De Novo Triacylglycerol Biosynthesis TG(22:4(7Z,10Z,13Z,16Z)/22:5(7Z,10Z,13Z,16Z,19Z)/18:3(9Z,12Z,15Z)) (PW175615)